1496.5981.PATRIC.KEGGprot.bhi (csbl/cdifficile_diet_interactions): Thiamine metabolism
Organism: an organism or community that the file does not name
9 reactions and 16 genes.
The model file names no subsystems; reactions are grouped by the subsystem or pathway that their identifiers have in BiGG, VMH, KEGG or MetaCyc, so a group may be only a fragment of its pathway.
Identifiers like beo:BEH_07000 are KEGG genes, often of other species, which seem to stand in for this genome's matching genes.

1. Hydroxyethylthiazole Kinase, EC 2.7.1.50
   4-Methyl-5--2-hydroxyethyl-thiazole + ATP <=> 4-Methyl-5--2-phosphoethyl-thiazole + ADP + H+  (cytosol)
   Genes: beo:BEH_07000 or bmet:BMMGA3_07545 or cdf:CD630_16000

2. Tmp-Ppase, EC 2.5.1.3
   4-Amino-2-methyl-5-diphosphomethylpyrimidine + H+ + 4-Methyl-5--2-phosphoethyl-thiazole <=> Thiamine phosphate + PPi  (cytosol)
   Genes: pbj:VN24_01925 or cdf:CD630_16010 or cdf:CD630_17060

3. Rxnqt-4191.D, EC 3.1.3.-, 3.1.3.100, 3.1.3.2
   H2O + Thiamine phosphate => Phosphate + H+ + Thiamin  (cytosol)
   Genes: llm:llmg_1854 or psuu:Psuf_007680 or elim:B2M23_06930 or pdc:CDIF630_03668 or cdf:CD630_25760

4. Thiamine Pyrophosphokinase, EC 2.7.6.2
   Thiamin + ATP <=> TPP + AMP + H+  (cytosol)
   Genes: jpo:G7058_02120 or cdf:CD630_25740

5. Thiamin Diphosphate Phosphohydrolase, EC 3.6.1.15
   H2O + TPP <=> Phosphate + H+ + Thiamine phosphate  (cytosol)
   Genes: psuu:Psuf_007680 or elim:B2M23_06930 or pdc:CDIF630_03668 or cdf:CD630_25760

6. 1-Deoxy-D-Xylulose-5-Phosphate Synthase, EC 2.2.1.7
   Pyruvate + H+ + Glyceraldehyde3-phosphate => CO2 + 1-deoxy-D-xylulose5-phosphate  (cytosol)
   Genes: cdc:CD196_1067

7. 2-(2-carboxy-4-methylthiazol-5-yl)ethyl phosphate isomerase, EC 5.3.99.10
   (2R,5Z)-4-methyl-5-[2-(phosphonatooxy)ethylidene]-2,5-dihydro-1,3-thiazole-2-carboxylate => 2-(2-Carboxy-4-methylthiazol-5-yl)ethyl phosphate  (cytosol)
   Genes: bthi:BTK_04255

8. Hydroxymethylpyrimidine Kinase (Phosphorylating), EC 2.7.1.49
   Toxopyrimidine + ATP <=> ADP + H+ + 4-Amino-5-phosphomethyl-2-methylpyrimidine  (cytosol)
   Genes: cdf:CD630_15990

9. Hydroxymethylpyrimidine Phosphokinase, EC 2.7.4.7
   4-Amino-5-phosphomethyl-2-methylpyrimidine + ATP <=> ADP + 4-Amino-2-methyl-5-diphosphomethylpyrimidine  (cytosol)
   Genes: cdf:CD630_15990